Phenylpropanoid biosynthesis in Centipeda artemidis F0399
Subsystem of 749551.3 (emmamglass/ProbioticsAndWomensHealth), a genome-scale metabolic model of Centipeda artemidis F0399. It holds 3 reactions and 4 genes.
The model file names no subsystems; reactions are grouped by the subsystem or pathway that their identifiers have in BiGG, VMH, KEGG or MetaCyc, so a group may be only a fragment of its pathway.
Identifiers like lxy:O159_27230 are KEGG genes, often of other species, which seem to stand in for this genome's matching genes.

1. Beta-D-Glucosyl-2-Coumarinate Glucohydrolase, EC 3.2.1.21
   beta-D-Glucosyl-2-coumarinate + H2O <-> 2-Coumarinate + beta-D-Glucose  (cytosol)
   Genes: lxy:O159_27230 or now:GBF35_11770 or noa:BKM31_32915

2. phenylacrylic acid decarboxylase, EC 4.1.1.-
   4-Coumarate + H+ -> 4-Vinylphenol + CO2  (cytosol)
   Genes: selt:BCS37_01785

3. rxn02415, EC 4.1.1.-
   Caffeate + H+ -> 3,4-Dihydroxystyrene + CO2  (cytosol)
   Genes: selt:BCS37_01785